agita_genomic (mishakula-group/Dechloromonas_agitata_GSM): glucosylglycerol biosynthesis
Organism: an organism or community that the file does not name
8 reactions and 3 genes.

- ATP-c0 + Glucose-1-phosphate-c0 ⇌ PPi-c0 + ADPglucose-c0 in the cytosol. ATP:alpha-D-glucose-1-phosphate adenylyltransferase (EC 2.7.7.27), encoded by NZ_KI912532_1_1513454_1512243. KEGG R00948; MetaNetX MNXR100243.
- Glucose-1-phosphate-c0 ⇌ D-glucose-6-phosphate-c0 in the cytosol. alpha-D-Glucose 1-phosphate 1,6-phosphomutase (EC 5.4.2.2, 2.7.5.1), encoded by NZ_KI912532_1_3613398_3614762. KEGG R08639; MetaNetX MNXR102548.
- Ribose 1-phosphate-c0 ⇌ ribose-5-phosphate in the cytosol. D-Ribose 1,5-phosphomutase (EC 5.4.2.2, 2.7.5.1), encoded by NZ_KI912532_1_3613398_3614762. MetaNetX MNXR106810.
- alpha-D-Hexose 1-phosphate ⇌ alpha-D-Hexose 6-phosphate in the cytosol. alpha-D-Hexose 1-phosphate 1,6-phosphomutase (EC 5.4.2.2, 2.7.5.1), encoded by NZ_KI912532_1_3613398_3614762. KEGG R03319; MetaNetX MNXR108091.
- Glucose-1-phosphate-c0 ⇌ beta-D-Glucose 6-phosphate-c0 in the cytosol. alpha-D-glucose 1,6-phosphomutase (EC 5.4.2.2, 2.7.5.1), encoded by NZ_KI912532_1_3613398_3614762.
- Ribose 1-phosphate-c0 ⇌ alpha-D-Ribose 5-phosphate-c0 in the cytosol. D-Ribose 1,5-phosphomutase (EC 5.4.2.2, 2.7.5.1), encoded by NZ_KI912532_1_3613398_3614762.
- NAD-c0 + Glycerol-3-phosphate-c0 → H+-c0 + NADH-c0 + Glycerone-phosphate-c0 in the cytosol. sn-Glycerol-3-phosphate:NAD+ 2-oxidoreductase (EC 1.1.1.8), encoded by NZ_KI912532_1_1538115_1539095. KEGG R00842; MetaNetX MNXR99876. Closed in the default model.
- H+-c0 + NADPH-c0 + Glycerone-phosphate-c0 → NADP-c0 + Glycerol-3-phosphate-c0 in the cytosol. sn-Glycerol-3-phosphate:NADP+ 2-oxidoreductase (EC 1.1.1.94), encoded by NZ_KI912532_1_1538115_1539095. KEGG R00844; MetaNetX MNXR99877.

Genes: NZ_KI912532_1_1538115_1539095, NZ_KI912532_1_1513454_1512243, NZ_KI912532_1_3613398_3614762